AGORA2 Lactococcus garvieae 21881: Reactions with no subsystem
Organism: Lactococcus garvieae 21881
1 reaction.

reaction | equation | compartment | EC | gene rule | PMID
bio1 | 0.0030965 10-Formyltetrahydrofolate + 0.0030965 2-Demethylmenaquinone 8 + 0.0030965 5-Methyltetrahydrofolate + 0.0030965 acyl carrier protein + 0.025011 Peptidoglycan polymer (n subunits) + 0.0030965 Adenosylcobalamin + 0.42793 L-alanine + 0.0030965 S-Adenosyl-L-methionine + 0.2467 L-arginine + 0.20083 L-asparagine + 0.20083 L-aspartate + 40.1102 ATP + 0.0030965 calcium(2+) + 0.0030965 Chloride + 0.010648 cardiolipin (tetraoctadecanoyl, n-C18:0) + 0.010648 cardiolipin (14-methyl-hexadecanoyl, anteiso-C17) + 0.010648 cardiolipin (15-methyl-hexadecanoyl, iso-C17) + 0.0030965 CoA + 0.0030965 Co2+ + 0.084104 CTP + 0.0030965 Cu2+ + 0.076147 L-cysteine + 0.0199 dATP + 0.012145 dCTP + 0.012145 dGTP + DNA replication + 0.0199 dTTP + 0.0030965 FAD + 0.0030965 Fe2+ + 0.0030965 Fe3+ + 0.21909 L-glutamine + 0.21909 L-glutamate + 0.50987 Glycine + 0.001806 glycerol teichoic acid (n=45), linked, unsubstituted + 0.001806 glycerol teichoic acid (n=45), linked, D-ala substituted + 0.001806 glycerol teichoic acid (n=45), linked, glucose substituted + 0.0030965 Reduced glutathione + 0.13541 GTP + 35.5403 H2O + 0.079264 L-histidine + 0.2418 L-isoleucine + 0.0030965 potassium + 0.37539 L-leucine + 0.28544 L-lysine + 0.1278 L-methionine + 0.0030965 magnesium + 0.0030965 Mn2+ + 0.0030965 Menaquinone 8 + 0.0030965 NAD+ + 0.0030965 NADP+ + 0.010648 phosphatidylethanolamine (dioctadecanoyl, n-C18:0) + 0.010648 Phosphatidylethanolamine (14-methyl-hexadecanoyl, anteiso-C17) + 0.010648 Phosphatidylethanolamine (15-methyl-hexadecanoyl, iso-C17) + 0.010648 Phosphatidylglycerol (dioctadecanoyl, n-C18:0) + 0.010648 Phosphatidylglycerol (14-methyl-hexadecanoyl, anteiso-C17) + 0.010648 Phosphatidylglycerol (15-methyl-hexadecanoyl, iso-C17) + 0.15452 L-phenylalanine + 0.0030965 Protoheme + 0.18435 L-proline + Protein biosynthesis + 0.0030965 Putrescine + 0.0030965 Pyridoxal 5-phosphate + 0.0030965 Ubiquinone-8 + 0.0030965 Riboflavin + RNA transcription + 0.17946 L-serine + 0.0030965 Siroheme + 0.0030965 sulfate + 0.0030965 Spermidine + 0.001885 minor teichoic acid (acetylgalactosamine glucose phosphate, n=30) + 0.0030965 5,6,7,8-Tetrahydrofolate + 0.0030965 Thiamine diphosphate + 0.21107 L-threonine + 0.047202 L-tryptophan + 0.12068 L-tyrosine + 0.025011 Undecaprenyl diphosphate + 0.090832 UTP + 0.35223 L-valine + 0.0030965 Zinc => 0.025011 Peptidoglycan polymer (n-1 subunits) + 40 ADP + 0.0030965 apoprotein + Produced biomass + 0.0030965 Cobinamide + 0.0030965 5,6-Dimethylbenzimidazole + 40 H+ + 39.9969 phosphate + 0.48461 Diphosphate | cytoplasm | - | - | -